Nicotinate and nicotinamide metabolism in an organism or community that the file does not name
Subsystem of Model Exported from COBRA Toolbox (pauljensen/tigerpy), a genome-scale metabolic model of an organism or community that the file does not name. It holds 6 reactions and 7 genes.
The model file names no subsystems; reactions are grouped by the subsystem or pathway that their identifiers have in BiGG, VMH, KEGG or MetaCyc, so a group may be only a fragment of its pathway.

- ATP + NAD -> H+ + ADP + NADP in the cytosol. ATP:NAD+ 2-phosphotransferase (EC 2.7.1.23), encoded by SMU_1045c.
- H2O + Nicotinamide -> Ammonium + Niacin in the cytosol. Nicotinamide amidohydrolase (EC 3.5.1.19), encoded by SMU_1823.
- H2O + ATP + PRPP + Niacin -> PPi + Phosphate + H+ + ADP + Nicotinate ribonucleotide in the cytosol. Nicotinate D-ribonucleotide:pyrophosphate phosphoribosyltransferase (EC 6.3.4.21), encoded by SMU_464.
- ATP + Nicotinate ribonucleotide -> PPi + Deamido-NAD in the cytosol. ATP:nicotinamide-nucleotide adenylyltransferase (EC 2.7.7.18), encoded by SMU_1799.
- ATP + Ammonium + Deamido-NAD -> PPi + 2 H+ + AMP + NAD in the cytosol. Deamino-NAD+:ammonia ligase (AMP-forming) (EC 6.3.1.5), encoded by SMU_465.
- H2O + NADP -> Phosphate + NAD in the cytosol. NADP+ 2'-phosphohydrolase (EC 3.1.3.-), encoded by SMU_646 or SMU_1747c.

Genes: SMU_465, SMU_1045c, SMU_1823, SMU_464, SMU_1799, SMU_646, SMU_1747c